Nostoc-punctiforme (paromita98/RECONSTRUCTION-OF-GENOME-SCALE-METABOLIC-MODEL): 4-aminobutanoate degradation II
Organism: Nostoc punctiforme
3 reactions and 4 genes.

- 2-Oxoglutarate + beta-Alanine ⇌ L-Glutamate + 3-Oxopropanoate in the cytosol. beta-alanine:2-oxoglutarate aminotransferase (EC 2.6.1.19), no gene assigned.
- 2-Oxoglutarate + GABA ⇌ L-Glutamate + 4-Oxobutanoate in the cytosol. 4-Aminobutanoate:2-oxoglutarate aminotransferase (EC 2.6.1.19), encoded by NC_010628_1_6144831_6143620.
- H2O + NADP + 4-Oxobutanoate → 2 H+ + NADPH + Succinate in the cytosol. Succinate-semialdehyde:NADP+ oxidoreductase (EC 1.2.1.16), encoded by NC_010628_1_1438451_1439875 or NC_010628_1_5750450_5749089 or NC_010628_1_6551287_6552795.

Genes: NC_010628_1_1438451_1439875, NC_010628_1_5750450_5749089, NC_010628_1_6551287_6552795, NC_010628_1_6144831_6143620